One subsystem of AGORA 1.03 Corynebacterium amycolatum SK46, a genome-scale metabolic model of Corynebacterium amycolatum SK46: 5 reactions and 5 genes.

1. 3-Hydroxyisobutyryl-Coenzyme A Hydrolase, EC 3.1.2.4
   3-hydroxypropanoyl-CoA(4-) + H2O → 3-hydroxypropionate + CoA + H+  (cytosol)
   Genes: g.2252.peg.571

2. Aminobutyraldehyde Dehydrogenase, EC 1.2.1.-, 1.2.1.19, 1.2.1.3
   4-Aminobutanal + H2O + NAD+ → 4-Aminobutanoate + 2 H+ + NADH  (cytosol)
   Genes: (g.2252.peg.207 or g.2252.peg.355) or g.2252.peg.1848

3. 4-Aminobutyraldehyde:nad[c]+ oxidoreductase
   4-Aminobutanal + H2O + NADP+ ⇌ 4-Aminobutanoate + 2 H+ + NADPH  (cytosol)
   Genes: g.2252.peg.355 or g.2252.peg.207

4. Aspartate 1-Decarboxylase, EC 4.1.1.11, 4.1.1.15
   L-aspartate(1-) + H+ → beta-alanine + CO2  (cytosol)
   Genes: 553204.6.peg.725

5. Beta-Aminopropion Aldehyde:NAD+ Oxidoreductase
   beta-Aminopropion aldehyde + H2O + NAD+ → beta-alanine + 2 H+ + NADH  (cytosol)
   Genes: g.2252.peg.207 or g.2252.peg.355

Genes: g.2252.peg.571, g.2252.peg.207, g.2252.peg.355, g.2252.peg.1848, 553204.6.peg.725

Subsystem: beta-Alanine metabolism